One subsystem of AGORA2 Salmonella enterica subsp enterica serovar Agona str 04 O 05, a genome-scale metabolic model of Salmonella enterica subsp enterica serovar Agona str 04 O 05, version 2.01: 38 reactions and 40 genes.

1. R07384
   CMP + 2 H+ + Plasmenylethanolamine ⇌ 1-Alkenyl-2-acylglycerol + CDP-ethanolamine(1-)  (cytosol)
   Genes: WP_000964138.1 or SA04_RS08900

2. Ethanolamine ammonia-lyase, EC 4.3.1.7
   Ethanolamine → Acetaldehyde + Ammonium  (cytosol)
   Genes: (SA04_RS26955 or WP_000769990.1) or (WP_000372344.1 or SA04_RS26950) or (SA04_RS18400 or WP_000423763.1)

3. Ethanolamine phosphorylase, EC 4.99.1.-
   Ethanolamine + phosphate → (2-Aminoethyl)phosphonate + Hydrogen peroxide  (cytosol)
   Genes: SA04_RS19390 or SA04_RS12695

4. glucosamine-1-phosphate N-acetyltransferase, EC 2.3.1.157
   Acetyl-CoA + D-Glucosamine 1-phosphate → N-Acetyl-D-glucosamine 1-phosphate + CoA + H+  (cytosol)
   Genes: 1265657.3.3747_5_4.peg

5. glutamine synthetase (uaaAgld), EC 6.3.1.2
   ATP + Ammonium + Undecaprenyl-diphospho-N-acetylmuramoyl-(N-acetylglucosamine)-L-alanyl-D-glutamyl-L-lysyl-D-alanyl-D-alanine → ADP + H+ + phosphate + Undecaprenyl-diphospho-N-acetylmuramoyl-(N-acetylglucosamine)-L-alanyl-D-glutaminyl-L-lysyl-D-alanyl-D-alanine  (cytosol)
   Genes: SA04_RS20175

6. Hexadecanoyl(palmitoyl)-glycerol-3-phosphate O-acyltransferase
   Glycerol 3-phosphate + fa6coa,Iso-C16:0 CoA Isohexadecanoyl-CoA ⇌ 1-hexadecanoyl-sn-glycerol 3-phosphate + CoA  (cytosol)
   Genes: (WP_001272784.1 or SA04_RS14365) or (SA04_RS18600 and SA04_RS26180)

7. phosphoglucosamine mutase, EC 5.4.2.10
   D-Glucosamine 1-phosphate ⇌ D-Glucosamine 6-phosphate  (cytosol)
   Genes: 1265657.3.1155_3.peg

8. Stearoyl-glycerol-3-phosphate O-acyltransferase
   Glycerol 3-phosphate + Stearoyl-CoA (n-C18:0CoA) → 1-octadecanoyl-sn-glycerol 3-phosphate + CoA  (cytosol)
   Genes: (SA04_RS14365 or WP_001272784.1) or (SA04_RS26180 and SA04_RS18600)

9. Tetradecanoyl-CoA(myristoyl)-glycerol-3-phosphate O-acyltransferase
   Glycerol 3-phosphate + Tetradecanoyl-CoA (n-C14:0CoA) ⇌ 1-tetradecanoyl-sn-glycerol 3-phosphate + CoA  (cytosol)
   Genes: (WP_001272784.1 or SA04_RS14365) or (SA04_RS18600 and SA04_RS26180)

10. dTDP-4-amino-4,6-dideoxy-D-glucose transaminase, EC 2.6.1.59
   dTDP-4-dehydro-6-deoxy-alpha-D-glucose(2-) + L-glutamate → 2-Oxoglutarate + dTDP-4-amino-4,6-dideoxy-D-galactose  (cytosol)
   Genes: SA04_RS11775

11. dTDP-4-amino-4,6-dideoxy-D-glucose acetyltransferase, EC 2.3.1.210
   Acetyl-CoA + dTDP-4-amino-4,6-dideoxy-D-galactose → CoA + dTDP-4-acetamido-4,6-dideoxy-D-galactose + H+  (cytosol)
   Genes: SA04_RS11770

12. DTDP-4-Dehydrorhamnose 3, 5-Epimerase, EC 5.1.3.13
   dTDP-4-dehydro-6-deoxy-alpha-D-glucose(2-) → dTDP-4-dehydro-6-deoxy-L-mannose(2-)  (cytosol)
   Genes: SA04_RS19045 or WP_001747576.1

13. myristoyl-lipoteichoic acid synthesis (n=24), linked, N-acetylglucosamine substituted, EC 2.7.8.-
   Myristoyllipoteichoic acid (n=24), linked, unsubstituted + 24 UDP-N-acetyl-alpha-D-glucosamine(2-) ⇌ 24 H+ + Myristoyllipoteichoic acid (n=24), linked, N-acetyl-D-glucosamine + 24 UDP  (cytosol)
   Genes: SA04_RS11740

14. palmitoyl-lipoteichoic acid synthesis (n=24), linked, N-acetylglucosamine substituted, EC 2.7.8.-
   Palmitoyllipoteichoic acid (n=24), linked, unsubstituted + 24 UDP-N-acetyl-alpha-D-glucosamine(2-) ⇌ 24 H+ + Palmitoyllipoteichoic acid (n=24), linked, N-acetyl-D-glucosamine + 24 UDP  (cytosol)
   Genes: SA04_RS11740

15. stearoyl-lipoteichoic acid synthesis (n=24), linked, N-acetylglucosamine substituted, EC 2.7.8.-
   Stearoyllipoteichoic acid (n=24), linked, unsubstituted + 24 UDP-N-acetyl-alpha-D-glucosamine(2-) ⇌ 24 H+ + Stearoyllipoteichoic acid (n=24), linked, N-acetyl-D-glucosamine + 24 UDP  (cytosol)
   Genes: SA04_RS11740

16. anteisopentadecanoyl-lipoteichoic acid synthesis (n=24), linked, N-acetylglucosamine substituted, EC 2.7.8.-
   Anteisopentadecanoyllipoteichoic acid (n=24), linked, unsubstituted + 24 UDP-N-acetyl-alpha-D-glucosamine(2-) ⇌ Anteisopentadecanoyllipoteichoic acid (n=24), linked, N-acetyl-D-glucosamine + 24 H+ + 24 UDP  (cytosol)
   Genes: SA04_RS11740

17. anteisoheptadecanoyl-lipoteichoic acid synthesis (n=24), linked, N-acetylglucosamine substituted, EC 2.7.8.-
   Anteisoheptadecanoyllipoteichoic acid (n=24), linked, unsubstituted + 24 UDP-N-acetyl-alpha-D-glucosamine(2-) ⇌ Anteisoheptadecanoyllipoteichoic acid (n=24), linked, N-acetyl-D-glucosamine + 24 H+ + 24 UDP  (cytosol)
   Genes: SA04_RS11740

18. isotetradecanoyl-lipoteichoic acid synthesis (n=24), linked, N-acetylglucosamine substituted, EC 2.7.8.-
   Isotetradecanoyllipoteichoic acid (n=24), linked, unsubstituted + 24 UDP-N-acetyl-alpha-D-glucosamine(2-) ⇌ 24 H+ + Isotetradecanoyllipoteichoic acid (n=24), linked, N-acetyl-D-glucosamine + 24 UDP  (cytosol)
   Genes: SA04_RS11740

19. isopentadecanoyl-lipoteichoic acid synthesis (n=24), linked, N-acetylglucosamine substituted, EC 2.7.8.-
   Isopentadecanoyllipoteichoic acid (n=24), linked, unsubstituted + 24 UDP-N-acetyl-alpha-D-glucosamine(2-) ⇌ 24 H+ + Isopentadecanoyllipoteichoic acid (n=24), linked, N-acetyl-D-glucosamine + 24 UDP  (cytosol)
   Genes: SA04_RS11740

20. isohexadecanoyl-lipoteichoic acid synthesis (n=24), linked, N-acetylglucosamine substituted, EC 2.7.8.-
   Isohexadecanoyllipoteichoic acid (n=24), linked, unsubstituted + 24 UDP-N-acetyl-alpha-D-glucosamine(2-) ⇌ 24 H+ + Isohexadecanoyllipoteichoic acid (n=24), linked, N-acetyl-D-glucosamine + 24 UDP  (cytosol)
   Genes: SA04_RS11740

21. isoheptadecanoyl-lipoteichoic acid synthesis (n=24), linked, N-acetylglucosamine substituted, EC 2.7.8.-
   Isoheptadecanoyllipoteichoic acid (n=24), linked, unsubstituted + 24 UDP-N-acetyl-alpha-D-glucosamine(2-) ⇌ 24 H+ + Isoheptadecanoyllipoteichoic acid (n=24), linked, N-acetyl-D-glucosamine + 24 UDP  (cytosol)
   Genes: SA04_RS11740

22. UDP-N-acetylenolpyruvoylglucosamine reductase, EC 1.1.1.158
   H+ + NADPH + UDP-N-acetyl-3-O-(1-carboxyvinyl)-D-glucosamine → NADP+ + UDP-N-acetylmuramate  (cytosol)
   Genes: WP_000149799.1 or SA04_RS12535

23. UDP-N-acetylmuramoyl-L-alanine synthetase, EC 6.3.2.8
   L-alanine + ATP + UDP-N-acetylmuramate → ADP + H+ + phosphate + UDP-N-acetylmuramoyl-L-alanine  (cytosol)
   Genes: SA04_RS08920 or (WP_000919206.1 or WP_000167226.1)

24. UDP-N-acetylmuramoyl-L-alanyl-D-glutamate synthetase, EC 6.3.2.9
   ATP + D-Glutamate + UDP-N-acetylmuramoyl-L-alanine → ADP + H+ + phosphate + UDP-N-acetylmuramoyl-L-alanyl-D-glutamate  (cytosol)
   Genes: SA04_RS08905

25. UDP-N-acetylmuramoyl-L-alanyl-D-glutamate:L-lysine ligase
   ATP + L-lysine + UDP-N-acetylmuramoyl-L-alanyl-D-glutamate ⇌ ADP + H+ + phosphate + UDP-N-acetylmuramoyl-L-alanyl-alpha-D-glutamyl-L-lysine  (cytosol)
   Genes: WP_006493293.1 or SA04_RS08270

26. UDP-N-acetylmuramoyl-L-alanyl-D-glutamyl-meso-2,6-diaminopimelate synthetase, EC 6.3.2.13
   meso-2,6-Diaminoheptanedioate + ATP + UDP-N-acetylmuramoyl-L-alanyl-D-glutamate → ADP + H+ + phosphate + UDP-N-acetylmuramoyl-L-alanyl-D-gamma-glutamyl-meso-2,6-diaminopimelate  (cytosol)
   Genes: SA04_RS08890

27. UDP-N-acetylmuramoyl-L-alanyl-D-glutamyl-meso-2,6-diaminopimeloyl-D-alanyl-D-alanine synthetase, EC 6.3.2.15
   D-Alanyl-D-alanine + ATP + UDP-N-acetylmuramoyl-L-alanyl-D-gamma-glutamyl-meso-2,6-diaminopimelate → ADP + H+ + phosphate + UDP-N-acetylmuramoyl-L-alanyl-D-glutamyl-meso-2,6-diaminopimeloyl-D-alanyl-D-alanine  (cytosol)

28. phospho-N-acetylmuramoyl-pentapeptide-transferase (meso-2,6-diaminopimelate), EC 2.7.8.13
   Undecaprenyl phosphate + UDP-N-acetylmuramoyl-L-alanyl-D-glutamyl-meso-2,6-diaminopimeloyl-D-alanyl-D-alanine → Undecaprenyl-diphospho-N-acetylmuramoyl-L-alanyl-D-glutamyl-meso-2,6-diaminopimeloyl-D-alanyl-D-alanine + UMP  (cytosol)
   Genes: WP_000964138.1 or SA04_RS08900

29. UDP-N-acetylglucosamine-N-acetylmuramyl-(pentapeptide)pyrophosphoryl-undecaprenol N-acetylglucosamine transferase, EC 2.4.1.227
   UDP-N-acetyl-alpha-D-glucosamine(2-) + Undecaprenyl-diphospho-N-acetylmuramoyl-L-alanyl-D-glutamyl-meso-2,6-diaminopimeloyl-D-alanyl-D-alanine → H+ + Undecaprenyl-diphospho-N-acetylmuramoyl-(N-acetylglucosamine)-L-ala-D-glu-meso-2,6-diaminopimeloyl-D-ala-D-ala + UDP  (cytosol)
   Genes: SA04_RS08915 or WP_000016613.1

30. glutamine synthetase (uaagmda), EC 6.3.1.2
   ATP + Ammonium + Undecaprenyl-diphospho-N-acetylmuramoyl-(N-acetylglucosamine)-L-ala-D-glu-meso-2,6-diaminopimeloyl-D-ala-D-ala → ADP + H+ + phosphate + Undecaprenyl-diphospho-N-acetylmuramoyl-(N-acetylglucosamine)-L-alanyl-D-glutaminyl-meso-2,6-diaminopimeloyl-D-alanyl-D-alanine  (cytosol)
   Genes: SA04_RS20175

31. Peptidoglycan subunit synthesis
   Peptidoglycan polymer (n-1 subunits) + H+ + Undecaprenyl-diphospho-N-acetylmuramoyl-(N-acetylglucosamine)-L-ala-D-glu-meso-2,6-diaminopimeloyl-D-ala-D-ala → Peptidoglycan polymer (n subunits) + CO2 + Undecaprenyl diphosphate  (cytosol)
   Genes: SA04_RS25780 or SA04_RS28325

32. undecaprenyl-diphosphatase, EC 3.6.1.27
   H2O + Undecaprenyl diphosphate → H+ + phosphate + Undecaprenyl phosphate  (cytosol)
   Genes: WP_001747665.1 or WP_001281933.1 or SA04_RS26170

33. UDP-N-acetylglucosamine:undecaprenylphosphate N-acetylglucosamine -1-phosphate transferase, EC 2.7.8.33
   UDP-N-acetyl-alpha-D-glucosamine(2-) + Undecaprenyl phosphate → UMP + Undecaprenyl diphospho N-acetyl-glucosamine  (cytosol)
   Genes: SA04_RS11740

34. phospho-N-acetylmuramoyl-pentapeptide-transferase (gamma-glutamate), EC 2.7.8.13
   UDP-N-acetylmuramoyl-L-alanyl-gamma-D-glutamyl-L-lysyl-D-alanyl-D-alanine + Undecaprenyl phosphate → Undecaprenyl-diphospho-N-acetylmuramoyl-L-alanyl-gamma-D-glutamyl-L-lysyl-D-alanyl-D-alanine + UMP  (cytosol)
   Genes: SA04_RS08900 or WP_000964138.1

35. UDP-N-acetylglucosamine-N-acetylmuramyl-(pentapeptide)pyrophosphoryl-undecaprenol N-acetylglucosamine transferase, EC 2.4.1.227
   Undecaprenyl-diphospho-N-acetylmuramoyl-L-alanyl-gamma-D-glutamyl-L-lysyl-D-alanyl-D-alanine + UDP-N-acetyl-alpha-D-glucosamine(2-) → H+ + Undecaprenyl-diphospho-N-acetylmuramoyl-(N-acetylglucosamine)-L-alanyl-gamma-D-glutamyl-L-lysyl-D-alanyl-D-alanine + UDP  (cytosol)
   Genes: SA04_RS08915 or WP_000016613.1

36. glutamine synthetase (uaaGgla), EC 6.3.1.2
   ATP + Ammonium + Undecaprenyl-diphospho-N-acetylmuramoyl-(N-acetylglucosamine)-L-alanyl-gamma-D-glutamyl-L-lysyl-D-alanyl-D-alanine → ADP + H+ + phosphate + Undecaprenyl-diphospho-N-acetylmuramoyl-(N-acetylglucosamine)-L-alanyl-D-isoglutaminyl-L-lysyl-D-alanyl-D-alanine  (cytosol)
   Genes: SA04_RS20175

37. Undecaprenyl diphosphate synthase, EC 2.5.1.31
   Farnesyl diphosphate + 8 Isopentenyl diphosphate → 8 Diphosphate + Undecaprenyl diphosphate  (cytosol)
   Genes: SA04_RS26500

38. URFGTT, EC 2.1.1.-
   2-Octaprenyl-6-methoxy-1,4-benzoquinone + S-Adenosyl-L-methionine → 2-Octaprenyl-3-methyl-6-methoxy-1,4-benzoquinone + S-Adenosyl-L-homocysteine + H+  (cytosol)
   Genes: 1265657.3.1097_13.peg

Subsystem: Cell wall biosynthesis